Supplementary_file_1_iZM516 (AaroncrowAries/etiZM564): Peptidoglycan biosynthesis
Organism: Zymomonas mobilis subsp. mobilis ZM4 = ATCC 31821
8 reactions and 5 genes.
The model file names no subsystems; reactions are grouped by the subsystem or pathway that their identifiers have in BiGG, VMH, KEGG or MetaCyc, so a group may be only a fragment of its pathway.

- ATP + L-Lysine + UDP-N-acetylmuramoyl-L-alanyl-D-glutamate ⇌ ADP + Phosphate + H+ + UDP-N-acetylmuramoyl-L-alanyl-D-glutamyl-L-lysine in the cytosol. UDP N acetylmuramoyl L alanyl D glutamate L lysine gamma ligase ADP forming (EC 6.3.2.7), encoded by ZMO1_ZMO0215. Rhea 17970; KEGG R02786.
- H2O + Bactoprenyl diphosphate → Phosphate + 2 H+ + Undecaprenylphosphate in the cytosol. Undecaprenyl-diphosphate phosphohydrolase (EC 3.6.1.27), encoded by bacA [ZMO1_ZMO1115]. KEGG R05627.
- Undecaprenylphosphate + UDPMurAc(oyl-L-Ala-D-gamma-Glu-L-Lys-D-Ala-D-Ala) ⇌ UMP + MurAc(oyl-L-Ala-D-gamma-Glu-L-Lys-D-Ala-D-Ala)-diphospho- undecaprenol in the cytosol. UDPMurAcoyl L Ala D gamma Glu L Lys D Ala D Ala undecaprenyl phosphate phospho N acetylmuramoyl pentapeptide transferase (EC 2.7.8.13), encoded by mraY [ZMO1_ZMO0828]. KEGG R05629.
- Undecaprenylphosphate + UDP-N-acetylmuramoyl-L-alanyl-D-glutamyl-6-carboxy-L-lysyl-D-alanyl- D-alanine ⇌ UMP + Undecaprenyl-diphospho-N-acetylmuramoyl-L-alanyl-D-glutamyl-meso-2-6-diaminopimeloyl-D-alanyl-D-alanine in the cytosol. UDP N acetylmuramoyl L alanyl gamma D glutamyl meso 2 6 diaminopimeloyl D alanyl D alanine undecaprenyl phosphate phospho N acetylmuramoyl pentapeptide transferase (EC 2.7.8.13), encoded by mraY [ZMO1_ZMO0828]. Rhea 28387; KEGG R05630.
- UDP-N-acetylglucosamine + Undecaprenyl-diphospho-N-acetylmuramoyl-L-alanyl-D-glutamyl-meso-2-6-diaminopimeloyl-D-alanyl-D-alanine ⇌ UDP + Undecaprenyl-diphospho-N-acetylmuramoyl--N-acetylglucosamine-L-ala-D-glu-meso-2-6-diaminopimeloyl-D-ala-D-ala in the cytosol. UDP N acetyl D glucosamine undecaprenyl diphospho N acetylmuramoyl L alanyl gamma D glutamyl meso 2 6 diaminopimeloyl D alanyl D alanine 4 beta N acetylglucosaminlytransferase (EC 2.4.1.227), encoded by murG [ZMO1_ZMO0831]. KEGG R05032.
- ATP + NH3 + Undecaprenyl-diphospho-N-acetylmuramoyl--N-acetylglucosamine-L-ala-D-glu-meso-2-6-diaminopimeloyl-D-ala-D-ala → ADP + Phosphate + H+ + Undecaprenyl-diphospho-N-acetylmuramoyl-(N-acetylglucosamine)-L-alanyl-D-glutaminyl-meso-2,6-diaminopimeloyl-D-alanyl-D-alanine in the cytosol. Undecaprenyl-diphospho-N-acetylmuramoyl-(N-acetylglucosamine)- (EC 6.3.1.2), encoded by glnA [ZMO1_ZMO0493].
- UDP-N-acetylglucosamine + MurAc(oyl-L-Ala-D-gamma-Glu-L-Lys-D-Ala-D-Ala)-diphospho- undecaprenol ⇌ UDP + Undecaprenyl-diphospho-N-acetylmuramoyl-(N-acetylglucosamine)-L-alanyl-gamma-D-glutamyl-L-lysyl-D-alanyl-D-alanine in the cytosol. UDP N acetyl D glucosamine N acetyl alpha D muramyloyl L Ala gamma D Glu L Lys D Ala D Ala diphosphoundecaprenol 4 beta N acetylglucosaminlytransferase (EC 2.4.1.227), encoded by murG [ZMO1_ZMO0831]. KEGG R05662.
- ATP + NH3 + Undecaprenyl-diphospho-N-acetylmuramoyl-(N-acetylglucosamine)-L-alanyl-gamma-D-glutamyl-L-lysyl-D-alanyl-D-alanine → ADP + Phosphate + H+ + Undecaprenyl-diphospho-N-acetylmuramoyl-(N-acetylglucosamine)-L-alanyl-D-isoglutaminyl-L-lysyl-D-alanyl-D-alanine in the cytosol. Undecaprenyl diphospho N acetylmuramoyl N acetylglucosamine L alanyl gamma D glutamyl L lysyl D alanyl D alanine ammonia ligase ADP forming (EC 6.3.5.-), encoded by glnA [ZMO1_ZMO0493]. KEGG R05030.

Genes: ZMO1_ZMO0215, glnA, murG, bacA, mraY